Pyruvate metabolism in Bacillus pseudofirmus OF4
Subsystem of AGORA 1.03 Bacillus pseudofirmus OF4, a genome-scale metabolic model of Bacillus pseudofirmus OF4. It holds 15 reactions and 25 genes.

reaction | equation | compartment | EC | gene rule | PMID
AACGLYDH: aldehyde dehydrogenase (aminoacetaldehyde, nad[c]) | Aminoacetaldehyde + H2O + NAD+ <-> Glycine + 2 H+ + NADH | cytosol | - | g.1270.peg.1416 or g.1270.peg.1581 or g.1270.peg.2008 or g.1270.peg.2493 or g.1270.peg.3571 or g.1270.peg.2259 or g.1270.peg.1000 | -
ACCOACL: Acetyl-CoA:carbon-dioxide ligase (ADP-forming) | Acetyl-CoA + Carboxybiotin-carboxyl-carrier protein -> Holocarboxylase (biotin covalent bound to Lys residue of apoC) + Malonyl-CoA | cytosol | - | (g.1270.peg.3850 or g.1270.peg.3591) and (g.1270.peg.3602 or g.1270.peg.3850) | -
ACKr: acetate kinase | acetate + ATP <-> Acetyl phosphate + ADP | cytosol | 2.7.2.1, 2.7.2.15 | g.1270.peg.3294 | -
PTAr: phosphotransacetylase | Acetyl-CoA + phosphate <-> Acetyl phosphate + CoA | cytosol | 2.3.1.8 | g.1270.peg.215 | -
AKGS: 2-Oxogluterate synthase | CO2 + NADH + Succinyl-CoA -> 2-Oxoglutarate + CoA + NAD+ | cytosol | - | 398511.4.peg.3684 or 398511.4.peg.3685 | -
ALCD19: alcohol dehydrogenase (glycerol) | D-Glyceraldehyde + H+ + NADH <-> Glycerol + NAD+ | cytosol | 1.1.1.21, 1.1.1.72 | g.1270.peg.114 or g.1270.peg.3660 or g.1270.peg.2589 or g.1270.peg.1384 | -
ALCD4: alcohol dehydrogenase (butanol) | butanol + NAD+ <-> Butanal + H+ + NADH | cytosol | 1.1.1, 1.1.1.- | unknown gene and g.1270.peg.4213 | -
LCADi: Lactaldehyde Dehydrogenase | H2O + (S)-lactaldehyde + NAD+ -> 2 H+ + (S)-lactate + NADH | cytosol | 1.2.1.22 | g.1270.peg.884 | -
LACLi: S lactate acetaldehyde lyase formate forming, irreversible | (S)-lactate -> acetaldehyde + Formate | cytosol | - | g.1270.peg.1877 | -
L_LACD2: L-Lactate dehydrogenase (ubiquinone) | (S)-lactate + Ubiquinone-8 -> pyruvate + Ubiquinol-8 | cytosol | 1.1.2.3 | g.1270.peg.4132 | -
L_LACDr: L-Lactate dehydrogenase, reversible | 2 Ferricytochrome c + (S)-lactate <-> 2 Ferrocytochrome C + 2 H+ + pyruvate | cytosol | - | g.1270.peg.4132 | -
L_LACD3: L-Lactate dehydrogenase (menaquinone) | (S)-lactate + Menaquinone 8 -> Menaquinol 8 + pyruvate | cytosol | 1.1.2.3 | g.1270.peg.4132 | -
ME2: Malic Enzyme (NADP) | (S)-malate(2-) + NADP+ -> CO2 + NADPH + pyruvate | cytosol | 1.1.1.40 | g.1270.peg.3318 | -
MGSA: Methylglyoxal Synthase | Dihydroxyacetone phosphate -> methylglyoxal + phosphate | cytosol | 4.2.3.3 | g.1270.peg.2050 | -
PPC: phosphoenolpyruvate carboxylase | CO2 + H2O + Phosphoenolpyruvate -> H+ + Oxaloacetate + phosphate | cytosol | 4.1.1.31 | g.1270.peg.1987 | -

Genes: g.1270.peg.1416, g.1270.peg.1581, g.1270.peg.2008, g.1270.peg.2493, g.1270.peg.3571, g.1270.peg.2259, g.1270.peg.1000, g.1270.peg.3850, g.1270.peg.3591, g.1270.peg.3602, g.1270.peg.3294, 398511.4.peg.3684, 398511.4.peg.3685, g.1270.peg.114, g.1270.peg.3660, g.1270.peg.2589, g.1270.peg.1384, g.1270.peg.4213, g.1270.peg.1877, g.1270.peg.884, g.1270.peg.4132, g.1270.peg.3318, g.1270.peg.2050, g.1270.peg.1987, g.1270.peg.215